ethylene biosynthesis III (microbes) in an organism or community that the file does not name
Subsystem of IAI1 (PaulineGHG/aucomana), a genome-scale metabolic model of an organism or community that the file does not name. It holds 6 reactions and 4 genes.

reaction | equation | compartment | EC | gene rule | PMID
methionine aminotransferase, PLP-dependent | L-methionine + a 2-oxo carboxylate <=> 4-(methylsulfanyl)-2-oxobutanoate + a proteinogenic amino acid | cytosol | - | ECIAI1_0585 | -
RXN-12539 | 4-(methylsulfanyl)-2-oxobutanoate + hydroxyl radical => methanethiol + ethene + 2 CO2 | cytosol | - | - | -
RXN-14960 | a siderophore-bound Fe(II) + H+ => a siderophore + Fe2+ | cytosol | - | - | -
Fenton reaction | hydrogen peroxide + Fe2+ => hydroxyl radical + OH- + Fe3+ | cytosol | - | - | -
RXN-12541 | 2 dioxygen + 2 Fe2+ => 2 superoxide + 2 Fe3+ | cytosol | - | - | -
superoxide dismutase, Cu, Zn | 2 superoxide + 2 H+ => hydrogen peroxide + dioxygen | cytosol | - | (ECIAI1_4114) or (ECIAI1_1708) or (ECIAI1_1698) | -